Fructose and mannose metabolism in Listeria monocytogenes 07PF0776
Subsystem of 1126011.4 (emmamglass/PATHGENN), a genome-scale metabolic model of Listeria monocytogenes 07PF0776. It holds 16 reactions and 64 genes.
The model file names no subsystems; reactions are grouped by the subsystem or pathway that their identifiers have in BiGG, VMH, KEGG or MetaCyc, so a group may be only a fragment of its pathway.
Identifiers like lmo:lmo0098 are KEGG genes, often of other species, which seem to stand in for this genome's matching genes.

reaction | equation | compartment | EC | gene rule | PMID
Protein-N(pai)-phosphohistidine:sugar N(pai)-phosphotransferase | beta-D-Mannose + Protein N-pros-phosphohistidine <=> D-mannose-6-phosphate + Protein histidine | cytosol | 2.7.1.69 | lmo:lmo0098 or brb:EH207_09350 or lmf:LMOf2365_0799 or lmt:LMRG_02346 or lmn:LM5578_2998 or lmo:lmo0784 or lmf:LMOf2365_0024 or bcl:ABC4073 or stea:C0679_01790 or lmo:lmo0781 or lmf:LMOf2365_0026 or lmc:Lm4b_02009 or ljf:FI9785_1601 or lmo:lmo0096 or bcir:C2I06_15495 | -
D-Mannose 6-phosphate 1,6-phosphomutase | D-Mannose1-phosphate <=> D-mannose-6-phosphate | cytosol | 5.4.2.8 | lmf:LMOf2365_1901 or lmc:Lm4b_00881 | -
D-mannose-6-phosphate aldose-ketose-isomerase | D-mannose-6-phosphate <=> 6-O-phosphonato-beta-D-fructofuranose | cytosol | 5.3.1.8 | lmf:LMOf2365_2143 or obt:OPIT5_14900 | -
ATP:D-fructose 6-phosphotransferase | ATP + D-Fructose <=> ADP + H+ + 6-O-phosphonato-beta-D-fructofuranose | cytosol | 2.7.1.1, 2.7.1.4 | lmo:lmo0813 | -
Protein-N(pai)-phosphohistidine:sugar N(pai)-phosphotransferase | Protein N-pros-phosphohistidine + D-Fructose <=> D-fructose-1-phosphate + Protein histidine | cytosol | 2.7.1.69 | lmc:Lm4b_00423 or lmf:LMOf2365_0444 or lmf:LMOf2365_2720 or pbv:AR543_12235 or lmf:LMOf2365_2305 or lmc:Lm4b_02160 or lmn:LM5578_2338 or lmc:Lm4b_02161 or lmt:LMRG_00093 or tex:Teth514_0825 or lmp:MUO_03430 or lmo:lmo0427 or lmc:Lm4b_00377 or lmc:Lm4b_00376 or lmf:LMOf2365_0442 or lmc:Lm4b_00422 | -
D-Fructose 1-phosphate D-glyceraldehyde-3-phosphate-lyase | D-fructose-1-phosphate <=> D-Glyceraldehyde + Glycerone-phosphate | cytosol | 4.1.2.13 | lmf:LMOf2365_0379 or lmf:LMOf2365_2167 or lmf:LMOf2365_2168 | -
L-Rhamnulose-1-phosphate lactaldehyde-lyase | L-Rhamnulose 1-phosphate <=> L-Lactaldehyde + Glycerone-phosphate | cytosol | 4.1.2.19 | lmc:Lm4b_02819 | -
L-Fuculose-1-Phosphate Lactaldehyde-Lyase | L-Fuculose1-phosphate <=> Glycerone-phosphate + L-Lactaldehyde | cytosol | 4.1.2.17 | lmc:Lm4b_02115 | -
Fructose-1-Phosphate Kinase | ATP + D-fructose-1-phosphate <=> ADP + H+ + D-fructose-1,6-bisphosphate | cytosol | 2.7.1.56 | lmc:Lm4b_02300 or lmf:LMOf2365_2127 | -
Protein-N(pai)-phosphohistidine:sugar N(pai)-phosphotransferase | D-Mannitol + Protein N-pros-phosphohistidine <=> 1-O-phosphonato-D-mannitol + Protein histidine | cytosol | 2.7.1.69 | dat:HRM2_08670 or lmf:LMOf2365_2785 or lmf:LMOf2365_2787 | -
Protein-N(pai)-phosphohistidine:sugar N(pai)-phosphotransferase | Sorbitol + Protein N-pros-phosphohistidine <=> D-mannitol-1-phosphate + Protein histidine | cytosol | 2.7.1.69 | lmf:LMOf2365_0571 or lmf:LMOf2365_0573 or lmf:LMOf2365_0572 | -
D-Allose-6-Phosphate Aldose-Ketose-Isomerase | D-Allose 6-phosphate <=> Allulose 6-phosphate | cytosol | 5.3.1.- | lmc:Lm4b_02635 or lmf:LMOf2365_0527 or twi:Thewi_0157 or lmf:LMOf2365_2654 or lmf:LMOf2365_0365 | -
D-Glucitol:NAD+ 2-oxidoreductase | Sorbitol + NAD <=> NADH + H+ + D-Fructose | cytosol | 1.1.1.124, 1.1.1.138, 1.1.1.14 | lmf:LMOf2365_2643 or lmc:Lm4b_02637 or lmc:Lm4b_00528 | -
beta-D-Fructan fructohydrolase | Levan + H2O <=> D-Fructose | cytosol | 3.2.1.80 | lmal:LM596_10215 or lca:LSEI_0564 or lpi:LBPG_02559 or lpap:LBPC_0342 or cpat:CLPA_c07400 | -
L-Rhamnose ketol-isomerase | alpha-L-Rhamnose <=> L-Rhamnulose | cytosol | 5.3.1.14 | lmc:Lm4b_02820 | -
ATP:L-rhamnulose 1-phosphotransferase | ATP + L-Rhamnulose <=> ADP + H+ + L-Rhamnulose 1-phosphate | cytosol | 2.7.1.5 | lmc:Lm4b_02821 | -